blankName (saracardoso/Metabolic_Models): Pyrimidine metabolism
Organism: Homo sapiens
73 reactions and 75 genes.

- ADP + CTP ⇌ ATP + CDP in the mitochondria. MAR04030 (EC 2.7.4.6), encoded by NME1-NME2 or NME3 or NME4 or NME5 or NME7 or NME6 or NME1 or NME2. PMID 132087.
- ADP + dCTP → ATP + dCDP in the cytosol. MAR04670 (EC 2.7.4.6), encoded by NME1-NME2 or NME3 or NME4 or NME5 or NME7 or NME6 or NME1 or NME2. PMID 11768308, 2546816, 2832402. Closed in the default model.
- ADP + dCDP ⇌ ATP + dCMP in the cytosol. MAR04512 (EC 2.7.4.14), encoded by CMPK1. PMID 10462544, 11912132.
- dCMP + H2O → deoxycytidine + Pi in the cytosol. MAR04510 (EC 3.1.3.5), encoded by ACP3 or NT5C2 or NT5C1A or NT5C3A or NT5C or NT5E or NT5C3B or RBAK or NT5C1B or NT5M or NT5C1B-RDH14. PMID 11690631, 17405878, 6284244, 7999131. Closed in the default model.
- ATP + deoxycytidine → ADP + dCMP + H+ in the cytosol. MAR04513 (EC 2.7.1.74), encoded by DCK. PMID 12036920, 1657002, 213049, 8399394, 9342341, 9593124.
- deoxycytidine + H2O → deoxyuridine + NH3 in the cytosol. MAR04514 (EC 3.5.4.14), encoded by AICDA or CDA. Closed in the default model.
- deoxyuridine + dGTP → dGDP + dUMP + H+ in the cytosol. MAR06623 (EC 2.7.1.21), encoded by TK1. PMID 11812127.
- dUMP + H2O → deoxyuridine + Pi in the cytosol. MAR04642 (EC 3.1.3.-), encoded by NT5C or NT5M. Closed in the default model.
- 5,10-methylene-THF + dUMP ⇌ dihydrofolate + dTMP in the cytosol. MAR04644 (EC 2.1.1.45), encoded by TYMS. PMID 15375535, 15992031, 34155, 3567221, 8621617.
- dTMP + H2O → Pi + thymidine in the cytosol. MAR04056 (EC 3.1.3.5, 3.1.3.35), encoded by ACP3 or NT5C2 or NT5C1A or NT5C3A or NT5C or NT5E or NT5C3B or RBAK or NT5C1B or NT5M or NT5C1B-RDH14. PMID 14235544, 15262124, 15990964.
- 2-deoxy-D-ribose-1-phosphate + thymine ⇌ Pi + thymidine in the cytosol. MAR04485 (EC 2.4.2.1, 2.4.2.4), encoded by TYMP or PNP. PMID 15262124, 15990964.
- ADP + dTDP ⇌ ATP + dTMP in the cytosol. MAR04637 (EC 2.7.4.12, 2.7.4.9), encoded by DTYMK. PMID 8845311.
- ATP + dUDP → ADP + dUTP in the mitochondria. MAR04675 (EC 2.7.4.6), encoded by NME1-NME2 or NME3 or NME4 or NME5 or NME7 or NME6 or NME1 or NME2. PMID 132087. Closed in the default model.
- dUTP + H2O → dUMP + H+ + PPi in the mitochondria. MAR04643 (EC 3.6.1.23, 3.6.1.19), encoded by ITPA or DUT. PMID 8631816.
- dUTP + H2O + oxidized thioredoxin ⇌ thioredoxin + UTP in the mitochondria. MAR06621 (EC 1.17.4.1), encoded by (RRM2B and TXN2 and RRM1 and RRM2) or (RRM2B and TXN and RRM1 and RRM2). PMID 6997299, 8483833.
- thioredoxin + UTP → dUTP + H2O + oxidized thioredoxin in the mitochondria. Ribonucleoside-Diphosphate Reductase (EC 1.17.4.1), no gene assigned. PMID 6997299, 8483833. Closed in the default model.
- dADP + dTTP → dATP + dTDP in the mitochondria. MAR06615 (EC 2.7.4.6), encoded by NME1-NME2 or NME3 or NME4 or NME5 or NME7 or NME6 or NME1 or NME2. PMID 3026468. Closed in the default model.
- dADP + dTDP ⇌ dATP + dTMP in the mitochondria. MAR06612 (EC 2.7.4.9), encoded by DTYMK. PMID 8024690.
- dTMP + H2O → Pi + thymidine in the mitochondria. MAR04484 (EC 3.1.3.5, 3.1.3.35), encoded by ACP3 or NT5C2 or NT5C1A or NT5C3A or NT5C or NT5E or NT5C3B or RBAK or NT5C1B or NT5M or NT5C1B-RDH14. PMID 14235544, 15262124, 15990964. Closed in the default model.
- ATP + dTMP → ADP + dTDP in the mitochondria. DTMP Kinase in Mitochondria, encoded by DTYMK. PMID 17403938.
- dADP + dTTP → dATP + dTDP in the nucleus. MAR06616 (EC 2.7.4.6), encoded by NME1-NME2 or NME3 or NME4 or NME5 or NME7 or NME6 or NME1 or NME2. PMID 3026468. Closed in the default model.
- 2-methyl-3-oxopropanoate + alanine → D-3-amino-isobutanoate + pyruvate in the mitochondria. MAR03793 (EC 2.6.1.40), encoded by AGXT2. PMID 5773299. Closed in the default model.
- H+ + NADPH + oxidized thioredoxin → NADP+ + thioredoxin in the cytosol. MAR03931 (EC 1.8.1.9), encoded by TXNRD2 or TXNRD3 or TXNRD1. PMID 10462449, 11060283, 15110392. Closed in the default model.
- ADP + UDP ⇌ ATP + UMP in the cytosol. MAR04008 (EC 2.7.4.14, 2.7.4.4), encoded by CMPK1. PMID 10462544, 11912132, 132087, 7581800, 8867780.
- H2O + UMP → Pi + uridine in the cytosol. MAR03970 (EC 3.1.3.5), encoded by NT5C2 or NT5C1A or NT5C3A or NT5C or NT5E or NT5C3B or NT5C1B or NT5M or NT5C1B-RDH14. Closed in the default model.
- ITP + uridine → H+ + IDP + UMP in the cytosol. MAR03969 (EC 2.7.1.48), encoded by UCK1 or UCK2.
- Pi + uridine ⇌ ribose-1-phosphate + uracil in the cytosol. MAR04579 (EC 2.4.2.3), encoded by UPP2 or UPP1. PMID 8339277.
- PRPP + uracil → PPi + UMP in the cytosol. MAR04343 (EC 2.4.2.9), encoded by UPRT.
- 5,6-Dihydrouracil + NADP+ ⇌ H+ + NADPH + uracil in the cytosol. MAR04345 (EC 1.3.1.2), encoded by DPYD. PMID 15450176, 8429016.
- ATP + uridine → ADP + H+ + UMP in the cytosol. MAR05299 (EC 2.7.1.48), encoded by UCK1 or UCK2 or UCKL1. PMID 11306702, 9923963.
- dUTP + uridine → dUDP + H+ + UMP in the cytosol. MAR05352 (EC 2.7.1.48), encoded by UCK1 or UCK2 or UCKL1. PMID 11306702, 11494055, 64250, 9923963.
- ADP + dUTP ⇌ ATP + dUDP in the cytosol. MAR04673 (EC 2.7.4.6), encoded by NME1-NME2 or NME3 or NME4 or NME5 or NME7 or NME6 or NME1 or NME2. PMID 132087.
- 2 ATP + glutamine + H2O + HCO3- → 2 ADP + carbamoyl-phosphate + glutamate + 2 H+ + Pi in the cytosol. MAR04034 (EC 6.3.5.5), encoded by CAD. PMID 2472341, 29209, 8089153.
- H+ + orotidine-5-phosphate → CO2 + UMP in the cytosol. MAR04036 (EC 4.1.1.23), encoded by UMPS. PMID 856170, 8631878, 9042911.
- H2O + UDP → H+ + Pi + UMP in the endoplasmic reticulum. MAR04059 (EC 3.6.1.5, 3.6.1.6), encoded by ENTPD2 or ENTPD1 or ENTPD3 or CANT1 or ENTPD5 or ENTPD8 or ENTPD4 or ENTPD6. PMID 10858452.
- H2O + UDP → H+ + Pi + UMP in the extracellular. MAR04060 (EC 3.6.1.5, 3.6.1.6), encoded by ENTPD2 or ENTPD1 or ENTPD3 or CANT1 or ENTPD5 or ENTPD8 or ENTPD4 or ENTPD6. PMID 10858452. Closed in the default model.
- H2O + UDP-glucose → glucose-1-phosphate + 2 H+ + UMP in the cytosol. MAR04127 (EC 3.6.1.8, 3.6.1.9, 3.6.1.45), encoded by ENPP3 or NUDT14 or ENPP1. PMID 11579996, 11946484, 12429023, 12846830, 1315502, 2822037, 2848456, 3001038, 4403504, 7532398, 7860751, 8001561. Closed in the default model.
- CMP + H2O → cytidine + Pi in the cytosol. MAR04177 (EC 3.1.3.5), encoded by ACP3 or NT5C2 or NT5C1A or NT5C3A or NT5C or NT5E or NT5C3B or RBAK or NT5C1B or NT5M or NT5C1B-RDH14. PMID 7479738. Closed in the default model.
- cytidine + GTP → CMP + GDP + H+ in the cytosol. MAR04182 (EC 2.7.1.-), encoded by FAM20B or FN3KRP or NOL9 or FN3K or FGGY. Closed in the default model.
- cytidine + H2O → NH3 + uridine in the cytosol. MAR04580 (EC 3.5.4.5), encoded by AICDA or CDA or APOBEC4. PMID 17066440, 17560270, 17640070, 17672864, 18306229. Closed in the default model.
- cytidine + dUTP → CMP + dUDP + H+ in the cytosol. MAR04676 (EC 2.7.1.48), encoded by UCK1 or UCK2 or UCKL1. PMID 11306702, 9923963.
- CMP + H2O → cytidine + Pi in the extracellular. MAR04179 (EC 3.1.3.5), encoded by ACP3 or NT5C2 or NT5C1A or NT5C3A or NT5C or NT5E or NT5C3B or RBAK or NT5C1B or NT5M or NT5C1B-RDH14. PMID 7479738.
- CTP + H2O → CDP + H+ + Pi in the extracellular. MAR04192 (EC 3.6.1.5), encoded by ENTPD1 or ENTPD3 or ENTPD8. PMID 15652174, 16752921, 17095758.
- CDP + H2O → CMP + H+ + Pi in the extracellular. MAR04183 (EC 3.6.1.5), encoded by ENTPD1 or ENTPD3 or ENTPD8. PMID 15652174, 16752921, 17095758. Closed in the default model.
- H+ + PEP + UDP → pyruvate + UTP in the cytosol. MAR04210 (EC 2.7.1.40), encoded by PKM or PKLR. PMID 1009117, 7154942.
- dTDP + H+ + PEP ⇌ dTTP + pyruvate in the cytosol. MAR06627 (EC 2.7.1.40), encoded by PKM or PKLR. PMID 8967971, 10585400.
- dADP + dTTP → dATP + dTDP in the cytosol. MAR06614 (EC 2.7.4.6), encoded by NME1-NME2 or NME3 or NME4 or NME5 or NME7 or NME6 or NME1 or NME2. PMID 3026468. Closed in the default model.
- ADP + dTTP → ATP + dTDP in the cytosol. MAR04635 (EC 2.7.4.6), encoded by NME1-NME2 or NME3 or NME4 or NME5 or NME7 or NME6 or NME1 or NME2. PMID 132087. Closed in the default model.
- ADP + UTP → ATP + UDP in the cytosol. MAR04006 (EC 2.7.4.6), encoded by NME1-NME2 or NME3 or NME4 or NME5 or NME7 or NME6 or NME1 or NME2. PMID 132087. Closed in the default model.
- ATP + NH3 + UTP → ADP + CTP + H+ + Pi in the cytosol. MAR04032 (EC 6.3.4.2), encoded by CTPS2 or CTPS1. PMID 10064135, 7695960, 8365402, 932036. Closed in the default model.
- ADP + CTP → ATP + CDP in the cytosol. MAR04028 (EC 2.7.4.6), encoded by NME1-NME2 or NME3 or NME4 or NME5 or NME7 or NME6 or NME1 or NME2. PMID 132087. Closed in the default model.
- ATP + glutamine + H2O + UTP → ADP + CTP + glutamate + 2 H+ + Pi in the cytosol. MAR04194 (EC 6.3.4.2), encoded by CTPS2 or CTPS1. PMID 16820675, 932036. Closed in the default model.
- H2O + UTP → H+ + PPi + UMP in the extracellular. MAR04211 (EC 3.6.1.19), encoded by ITPA. PMID 15652174, 16752921, 17095758.
- 5,6-Dihydrouracil + H2O → 3-ureidopropionate + H+ in the cytosol. MAR04346 (EC 3.5.2.2), encoded by DPYSL2 or DPYSL3 or DPYS. PMID 2827580. Closed in the default model.
- H+ + NADH + thymine → dihydrothymine + NAD+ in the cytosol. MAR04470 (EC 1.3.1.2), encoded by DPYD. PMID 1260500, 8615641.
- dihydrothymine + H2O → 3-ureidoisobutyrate + H+ in the cytosol. MAR04736 (EC 3.5.2.2), encoded by DPYS. PMID 17065093. Closed in the default model.
- 3-ureidoisobutyrate + H+ + H2O → CO2 + D-3-amino-isobutanoate + NH3 in the cytosol. MAR04819 (EC 3.5.1.6), encoded by UPB1. PMID 10542323, 3678231. Closed in the default model.
- 3-ureidoisobutyrate + 2 H+ + H2O → CO2 + D-3-amino-isobutanoate + NH4+ in the cytosol. Beta-Ureidopropionase (D-3-Amino-Isobutanoate Forming) (EC 3.5.1.6), encoded by UPB1. PMID 11508704, 5773299. Closed in the default model.
- H+ + NADH + thymine → dihydrothymine + NAD+ in the mitochondria. MAR04471 (EC 1.3.1.2), encoded by DPYD. PMID 1260500, 8615641.
- H+ + NADPH + thymine → dihydrothymine + NADP+ in the cytosol. MAR04472 (EC 1.3.1.2), encoded by DPYD. PMID 15450176.
- orotidine-5-phosphate + PPi ⇌ orotate + PRPP in the cytosol. MAR04577 (EC 2.4.2.10), encoded by UMPS. PMID 6338005.
- (S)-dihydroorotate [cytosol] + ubiquinone [mitochondria] ⇌ orotate [cytosol] + ubiquinol [mitochondria]. MAR04575 (EC 1.3.5.2, 1.3.1.14), encoded by DHODH. PMID 184741, 199900, 216313, 2540819, 3733756, 6186531, 7196415, 8925840, 9179295.
- (S)-dihydroorotate + H2O ⇌ H+ + N-carbamoyl-L-aspartate in the cytosol. MAR04608 (EC 3.5.2.3), encoded by CAD. PMID 2903106, 4831620.
- H+ + N-carbamoyl-L-aspartate + Pi → aspartate + carbamoyl-phosphate in the cytosol. MAR04050 (EC 2.1.3.2), encoded by CAD. PMID 13319326, 29209. Closed in the default model.
- dCTP + H2O → dUTP + NH3 in the cytosol. MAR04672 (EC 3.5.4.13), no gene assigned. Closed in the default model.
- dUTP + H2O → dUMP + H+ + PPi in the cytosol. DUTP Diphosphatase, no gene assigned. Closed in the default model.
- thioredoxin + UTP → dUTP + H2O + oxidized thioredoxin in the nucleus. MAR06622 (EC 1.17.4.1), encoded by (RRM2B and TXN2 and RRM1 and RRM2) or (RRM2B and TXN and RRM1 and RRM2). PMID 6997299, 8483833. Closed in the default model.
- deoxyuridine + dGTP → dGDP + dUMP + H+ in the mitochondria. MAR06624 (EC 2.7.1.21), encoded by TK2. PMID 11812127. Closed in the default model.
- 2-deoxy-D-ribose-1-phosphate + H2O → deoxyribose + Pi in the cytosol. MAR08072, no gene assigned. Closed in the default model.
- cytosine + H2O → NH3 + uracil in the cytosol. MAR08637, no gene assigned.
- H2O + dGTP ⇌ H+ + PPi + dGMP in the extracellular. 2-Deoxyguanosine 5-Triphosphate Pyrophosphohydrolase (EC 3.6.1.19), encoded by ITPA. PMID 15652174, 16752921, 17095758.
- H2O + dTTP → H+ + Pi + dTDP in the extracellular. DTTP Nucleotidohydrolase (EC 3.6.1.39), encoded by ENTPD1 or ENTPD3 or ENTPD8. PMID 1320895, 6097526, 6297538. Closed in the default model.
- H2O + dTDP → H+ + Pi + dTMP in the extracellular. DTDP Diphosphohydrolase (EC 3.6.1.5), encoded by ENTPD1 or ENTPD3 or ENTPD8. PMID 15652174, 16752921, 17095758. Closed in the default model.

Genes: NME1-NME2, NME3, NME4, NME5, NME7, NME6, NME1, NME2, AGXT2, TXNRD2, TXNRD3, TXNRD1, UCK1, UCK2, NT5C2, NT5C1A, NT5C3A, NT5C, NT5E, NT5C3B, NT5C1B, NT5M, NT5C1B-RDH14, CMPK1, CTPS2, CTPS1, CAD, UMPS, ACP3, RBAK, ENTPD2, ENTPD1, ENTPD3, CANT1, ENTPD5, ENTPD8, ENTPD4, ENTPD6, ENPP3, NUDT14, ENPP1, FAM20B, FN3KRP, NOL9, FN3K, FGGY, PKM, PKLR, ITPA, UPRT, DPYD, DPYSL2, DPYSL3, DPYS, TYMP, PNP, DCK, AICDA, CDA, UPP2, UPP1, APOBEC4, DHODH, DTYMK, DUT, TYMS, UCKL1, UPB1, RRM2B, TXN2, RRM1, RRM2, TXN, TK1, TK2